Path2Models BMID000000142585: Ubiquinone and other terpenoid-quinone biosynthesis
Organism: Mycobacterium tuberculosis CTRI-2
12 reactions and 11 genes.
The model assigns no subsystems; reactions are grouped by the KEGG pathway of their KEGG reaction, so a group may be only a fragment of its pathway. Arrows are two-way because the pipeline did not curate directions.

- H2O + 1,4-dihydroxy-2-naphthoyl-CoA(4-) <=> H(+) + 4-(2'-carboxyphenyl)-4-oxobutyryl-CoA in the intracellular. 4-(2-carboxyphenyl)-4-oxobutanoyl-CoA dehydratase (cyclizing) (EC 4.1.3.36), encoded by MTCTRI2_0556.
- diphosphate(3-) + AMP + 4-(2'-carboxyphenyl)-4-oxobutyryl-CoA <=> CoA + 2-succinatobenzoate + ATP in the intracellular. O-Succinylbenzoate:CoA ligase (AMP-forming) (EC 6.2.1.26), encoded by MTCTRI2_0550.
- 2-succinatobenzoate + H2O <=> (1R,6R)-2-(3-carboxylatopropanoyl)-6-hydroxycyclohexa-2,4-diene-1-carboxylate in the intracellular. (1R,6R)-6-hydroxy-2-succinylcyclohexa-2,4-diene-1-carboxylate hydrolyase (2-succinylbenzoate-forming) (EC 4.2.1.113), encoded by MTCTRI2_0561.
- chorismate(2-) <=> isochorismate(2-) in the intracellular. chorismate hydroxymutase (EC 5.4.4.2, 5.4.99.6), encoded by MTCTRI2_3279 or MTCTRI2_2429.
- H(+) + 2-oxoglutarate + isochorismate(2-) <=> CO(2) + 2-succinyl-5-enolpyruvyl-6-hydroxy-3-cyclohexene-1-carboxylate in the intracellular. 2-succinyl-5-enolpyruvyl-6-hydroxy-3-cyclohexene-1-carboxylate synthase (EC 2.2.1.9), encoded by MTCTRI2_0563.
- 1,4-dihydroxy-2-naphthoate + all-trans-Octaprenyl diphosphate <=> diphosphate(3-) + CO(2) + 2-Demethylmenaquinone in the intracellular. all-trans-polyprenyl diphosphate:1,4-dihydroxy-2-naphthoate polyprenyltransferase (EC 2.5.1.74), encoded by MTCTRI2_0542.
- H(+) + S-adenosyl-L-homocysteine + Menaquinone <=> S-adenosyl-L-methionine + 2-Demethylmenaquinone in the intracellular. S-adenosyl-L-methione:demethylmenaquinone methyltransferase (EC 2.1.1.163), encoded by MTCTRI2_0566.
- H(+) + Phylloquinone + S-adenosyl-L-homocysteine <=> S-adenosyl-L-methionine + demethylphylloquinone in the intracellular. R06859 (EC 2.1.1.163), encoded by MTCTRI2_0566.
- 1,4-dihydroxy-2-naphthoate + Phytyl diphosphate <=> diphosphate(3-) + CO(2) + demethylphylloquinone in the intracellular. R06858 (EC 2.5.1.-), encoded by MTCTRI2_0542.
- S-adenosyl-L-homocysteine + 2-Polyprenyl-3-methyl-6-methoxy-1,4-benzoquinone <=> S-adenosyl-L-methionine + 2-Polyprenyl-6-methoxy-1,4-benzoquinone in the intracellular. R08774 (EC 2.1.1.201), encoded by MTCTRI2_0566.
- H(+) + S-adenosyl-L-homocysteine + 2-Octaprenyl-3-methyl-6-methoxy-1,4-benzoquinone <=> S-adenosyl-L-methionine + 6-methoxy-2-octaprenyl-1,4-benzoquinone in the intracellular. methyltransferase (EC 2.1.1.163, 2.1.1.201), encoded by MTCTRI2_0566.
- 2-oxoglutarate + L-tyrosine zwitterion <=> 3-(4-hydroxyphenyl)pyruvate + L-glutamate in the intracellular. L-tyrosine:2-oxoglutarate aminotransferase (EC 2.6.1.1, 2.6.1.5, 2.6.1.57, 2.6.1.9), encoded by MTCTRI2_1627 or MTCTRI2_2267 or MTCTRI2_3850.